# Pantothenate and CoA biosynthesis - Listeria ivanovii subsp. londoniensis WSLC 30167
KEGG pathway lia00770
Organism: Listeria ivanovii subsp. londoniensis WSLC 30167 (Prokaryotes > Bacteria > Bacilli > Listeria)
Genes are placed on KEGG's reference pathway by orthology. The organism may not use every step.
Class: Metabolism > Metabolism of cofactors and vitamins

Pantothenate biosynthesis, valine/L-aspartate => pantothenate (module M00119, complete in this genome)
(1) L-Valine <=> 3-Methyl-2-oxobutanoic acid. L-Valine + 2-Oxoglutarate <=> 3-Methyl-2-oxobutanoic acid + L-Glutamate (R01214, EC 2.6.1.42). Catalysed by branched-chain amino acid aminotransferase: JL58_05160.
(2) 3-Methyl-2-oxobutanoic acid => 2-Dehydropantoate. 5,10-Methylenetetrahydrofolate + 3-Methyl-2-oxobutanoic acid + H2O <=> Tetrahydrofolate + 2-Dehydropantoate (R01226, EC 2.1.2.11). Catalysed by 3-methyl-2-oxobutanoate hydroxymethyltransferase: JL58_10130.
(3) 2-Dehydropantoate <=> (R)-Pantoate. (R)-Pantoate + NADP+ <=> 2-Dehydropantoate + NADPH + H+ (R02472, EC 1.1.1.169). Catalysed by 2-dehydropantoate 2-reductase: JL58_10845.
(4) New starting compound: L-Aspartate => beta-Alanine. L-Aspartate <=> beta-Alanine + CO2 (R00489, EC 4.1.1.11). Catalysed by aspartate 1-decarboxylase: JL58_10120.
(5) (R)-Pantoate + beta-Alanine => Pantothenate. ATP + (R)-Pantoate + beta-Alanine <=> AMP + Diphosphate + Pantothenate (R02473, EC 6.3.2.1). Catalysed by pantoate--beta-alanine ligase: JL58_10125.

Coenzyme A biosynthesis, pantothenate => CoA (module M00120, complete in this genome)
(1) Pantothenate => D-4'-Phosphopantothenate. ATP + Pantothenate <=> ADP + D-4'-Phosphopantothenate (R03018, EC 2.7.1.33). Catalysed by type I pantothenate kinase: JL58_04840; type III pantothenate kinase: JL58_01160.
(2) D-4'-Phosphopantothenate => (R)-4'-Phosphopantothenoyl-L-cysteine. CTP + D-4'-Phosphopantothenate + L-Cysteine <=> CMP + Diphosphate + (R)-4'-Phosphopantothenoyl-L-cysteine (R04231, EC 6.3.2.5). Catalysed by phosphopantothenoylcysteine decarboxylase / phosphopantothenate---cysteine ligase: JL58_09710.
(3) (R)-4'-Phosphopantothenoyl-L-cysteine => Pantetheine 4'-phosphate. (R)-4'-Phosphopantothenoyl-L-cysteine <=> Pantetheine 4'-phosphate + CO2 (R03269, EC 4.1.1.36). Catalysed by phosphopantothenoylcysteine decarboxylase / phosphopantothenate---cysteine ligase: JL58_09710.
(4) Pantetheine 4'-phosphate <=> Dephospho-CoA. ATP + Pantetheine 4'-phosphate <=> Diphosphate + Dephospho-CoA (R03035, EC 2.7.7.3). Catalysed by pantetheine-phosphate adenylyltransferase: coaD (JL58_10880).
(5) Dephospho-CoA => CoA. ATP + Dephospho-CoA <=> ADP + CoA (R00130, EC 2.7.1.24). Catalysed by dephospho-CoA kinase: JL58_08190.

Further reactions
* CoA + Apo-[acyl-carrier protein] => Acyl-carrier protein + Adenosine 3',5'-bisphosphate. CoA + Apo-[acyl-carrier protein] <=> Adenosine 3',5'-bisphosphate + Acyl-carrier protein (R01625, EC 2.7.8.7). Catalysed by holo-[acyl-carrier protein] synthase: JL58_04635.
* Pyruvate => (S)-2-Acetolactate. (S)-2-Acetolactate + CO2 <=> 2 Pyruvate (R00226, EC 2.2.1.6). Catalysed by acetolactate synthase I/II/III large subunit: JL58_10530, JL58_10650; acetolactate synthase I/III small subunit: JL58_10535.
* (S)-2-Acetolactate => (R)-2,3-Dihydroxy-3-methylbutanoate. (R)-2,3-Dihydroxy-3-methylbutanoate + NADP+ <=> (S)-2-Acetolactate + NADPH + H+ (R04439, EC 1.1.1.86). Catalysed by ketol-acid reductoisomerase: JL58_10540.
* (R)-2,3-Dihydroxy-3-methylbutanoate => 3-Methyl-2-oxobutanoic acid. (R)-2,3-Dihydroxy-3-methylbutanoate <=> 3-Methyl-2-oxobutanoic acid + H2O (R04441, EC 4.2.1.9). Catalysed by dihydroxy-acid dehydratase: JL58_10525.
* 3-Ureidopropionate => beta-Alanine. 3-Ureidopropionate + H2O <=> beta-Alanine + CO2 + Ammonia (R00905, EC 3.5.1.6). Catalysed by beta-ureidopropionase / N-carbamoyl-L-amino-acid hydrolase: JL58_02580.
* Pantetheine => Pantetheine 4'-phosphate. ATP + Pantetheine <=> ADP + Pantetheine 4'-phosphate (R02971, EC 2.7.1.33). Catalysed by type I pantothenate kinase: JL58_04840; type III pantothenate kinase: JL58_01160.
* N-((R)-Pantothenoyl)-L-cysteine => (R)-4'-Phosphopantothenoyl-L-cysteine. ATP + N-((R)-Pantothenoyl)-L-cysteine <=> ADP + (R)-4'-Phosphopantothenoyl-L-cysteine (R04391, EC 2.7.1.33). Catalysed by type I pantothenate kinase: JL58_04840; type III pantothenate kinase: JL58_01160.

Modules complete in this genome
* Valine/isoleucine biosynthesis, pyruvate => valine / 2-oxobutanoate => isoleucine (M00019)
* Pantothenate biosynthesis, valine/L-aspartate => pantothenate (M00119)
* Coenzyme A biosynthesis, pantothenate => CoA (M00120)
